Histidine metabolism in Acinetobacter baumannii strain 470.771
Subsystem of iCN718 strain model 470.771, a genome-scale metabolic model of Acinetobacter baumannii strain 470.771. It holds 18 reactions and 26 genes.

reaction | equation | compartment | EC | gene rule | PMID
ATP phosphoribosyltransferase | ATP C10H12N5O13P3 + 5-Phospho-alpha-D-ribose 1-diphosphate -> Diphosphate + 1-(5-Phosphoribosyl)-ATP | cytosol | 2.4.2.17 | ABAYE2593 or ABAYE3132 | -
Phosphoribosyl-ATP pyrophosphatase | H2O + 1-(5-Phosphoribosyl)-ATP -> H+ + Diphosphate + 1-(5-Phosphoribosyl)-AMP | cytosol | 3.6.1.31 | ABAYE3428 | -
Phosphoribosyl-AMP cyclohydrolase | H2O + 1-(5-Phosphoribosyl)-AMP -> 1-(5-Phosphoribosyl)-5-[(5-phosphoribosylamino)methylideneamino]imidazole-4-carboxamide | cytosol | 3.5.4.19 | ABAYE3428 | -
1-(5-phosphoribosyl)-5-[(5-phosphoribosylamino)methylideneamino)imidazole-4-carboxamide isomerase | 1-(5-Phosphoribosyl)-5-[(5-phosphoribosylamino)methylideneamino]imidazole-4-carboxamide -> 5-[(5-phospho-1-deoxyribulos-1-ylamino)methylideneamino]-1-(5-phosphoribosyl)imidazole-4-carboxamide | cytosol | 5.3.1.16 | ABAYE0250 | -
Imidazole-glycerol-3-phosphate synthase | L-Glutamine + 5-[(5-phospho-1-deoxyribulos-1-ylamino)methylideneamino]-1-(5-phosphoribosyl)imidazole-4-carboxamide -> 5-Amino-1-(5-Phospho-D-ribosyl)imidazole-4-carboxamide + D-erythro-1-(Imidazol-4-yl)glycerol 3-phosphate + L-Glutamate + H+ | cytosol | 2.4.2.-, 4.1.3.-, 4.3.2. | ABAYE0243 or ABAYE0253 | -
Imidazoleglycerol-phosphate dehydratase | D-erythro-1-(Imidazol-4-yl)glycerol 3-phosphate -> H2O + 3-(Imidazol-4-yl)-2-oxopropyl phosphate | cytosol | 4.2.1.19 | ABAYE0254 | -
Histidinol-phosphate transaminase | L-Glutamate + 3-(Imidazol-4-yl)-2-oxopropyl phosphate -> 2-Oxoglutarate + L-Histidinol phosphate | cytosol | 2.6.1.9 | ABAYE3130 | -
Histidinol-phosphatase | H2O + L-Histidinol phosphate -> L-Histidinol + Phosphate | cytosol | 3.1.3.15 | - | -
Histidinol dehydrogenase | H2O + L-Histidinol + 2 NAD+ -> 3 H+ + L-Histidine + 2 NADH | cytosol | 1.1.1.23 | ABAYE3131 | -
HnRNP arginine N methyltransferase | S-Adenosyl-L-methionine + L-Histidine -> N pai Methyl L histidine C7H11N3O2 + S-Adenosyl-L-homocysteine + H+ | cytosol | 2.1.1.- | ABAYE0624 or ABAYE2481 or ABAYE2566 or ABAYE2771 or ABAYE2871 | -
Histidyl-tRNA synthetase | ATP C10H12N5O13P3 + L-Histidine + TRNA(His) -> AMP C10H12N5O7P + L-Histidyl-tRNA(His) + Diphosphate | cytosol | 6.1.1.21 | ABAYE3262 | -
Histidase r | L-Histidine -> Ammonium + Urocanate | cytosol | 4.3.1.3 | ABAYE0076 | -
Urocanase | H2O + Urocanate -> 4-Imidazolone-5-propanoate | cytosol | 4.2.1.49 | ABAYE0075 | -
Imidazolonepropionase | 4-Imidazolone-5-propanoate + H2O -> N-Formimidoyl-L-glutamate + H+ | cytosol | 3.5.2, 3.5.2.7 | ABAYE0078 | -
Formimidoylglutamase | N-Formimidoyl-L-glutamate + H2O + H+ -> Formamide + L-Glutamate | cytosol | 3.5.3.8 | ABAYE0079 | -
Histidine decarboxylase | 2 H+ + L-Histidine <-> CO2 + Histamine extracellular | cytosol | 4.1.1.22, 4.1.1.28 | ABAYE1098 | -
Imidazole acetaldeyde dehydrogenase | H2O + Imidazole-4-acetaldehyde + NAD+ -> 2 H+ + Imidazole-4-acetate + NADH | cytosol | 1.2.1.3 | ABAYE1028 or ABAYE1460 or ABAYE2333 or ABAYE2837 | -
FBFMO | 2 Hydantoin-propionate <-> 2 Imidazole-4-acetate + O2 | cytosol | - | ABAYE0129 or ABAYE0435 | -